Valine, leucine and isoleucine biosynthesis - Capnocytophaga sp. FDAARGOS_737
KEGG pathway capf00290
Organism: Capnocytophaga sp. FDAARGOS_737 (Prokaryotes > Bacteria > Bacteroidota > Capnocytophaga)
Genes are placed on KEGG's reference pathway by orthology. The organism may not use every step.
Only part of this genome's gene assignments is listed here.
Class: Metabolism > Amino acid metabolism

Reactions
  3-Methyl-2-oxobutanoic acid => L-Valine. L-Valine + 2-Oxoglutarate <=> 3-Methyl-2-oxobutanoic acid + L-Glutamate (R01214, EC 2.6.1.42). Catalysed by branched-chain amino acid aminotransferase: FOC45_00560, FOC45_02940.
  (S)-3-Methyl-2-oxopentanoic acid => L-Isoleucine. L-Isoleucine + 2-Oxoglutarate <=> (S)-3-Methyl-2-oxopentanoic acid + L-Glutamate (R02199, EC 2.6.1.42). Catalysed by branched-chain amino acid aminotransferase: FOC45_00560, FOC45_02940.
  L-Threonine => 2-Oxobutanoate. L-Threonine <=> 2-Oxobutanoate + Ammonia (R00996, EC 4.3.1.19). Catalysed by threonine dehydratase: FOC45_11585.
  L-Leucine <=> 4-Methyl-2-oxopentanoate. L-Leucine + 2-Oxoglutarate <=> 4-Methyl-2-oxopentanoate + L-Glutamate (R01090, EC 2.6.1.42). Catalysed by branched-chain amino acid aminotransferase: FOC45_00560, FOC45_02940.
